SRR9206395.asm1 (Gibbons-Lab/2021_microbiome_course_data): Glyoxylate and dicarboxylate metabolism
Organism: an organism or community that the file does not name
4 reactions and 6 genes.
The model file names no subsystems; reactions are grouped by the subsystem or pathway that their identifiers have in BiGG, VMH, KEGG or MetaCyc, so a group may be only a fragment of its pathway.

1. 2-dehydro-3-deoxy-phosphogluconate aldolase (DDPGA), EC 4.1.3.16, 4.1.3.42
   4 Hydroxy 2 oxoglutarate <=> Glyoxylate + Pyruvate  (cytosol)
   Genes: k141_34_337

2. Glyoxylate oxidase (GLXO1)
   Glyoxylate + H2O + NAD+ => 2 H+ + NADH + Oxalate  (cytosol)
   Genes: k141_38_38

3. Glycolate oxidase (GLYCTO1), EC 1.1.3.15
   Glycolate + O2 => Glyoxylate + Hydrogen peroxide  (cytosol)
   Genes: k141_50_4

4. (3R)-3-Hydroxybutanoyl-CoA hydro-lyase (HBCHLR), EC 4.2.1.55
   (R)-3-Hydroxybutyryl-CoA <=> Crotonoyl-CoA + H2O  (cytosol)
   Genes: k141_28_172 or k141_40_123 or k141_40_343